Bacterial secretion system - Lactobacillus helveticus KLDS1.8701
KEGG pathway lhd03070
Organism: Lactobacillus helveticus KLDS1.8701 (Prokaryotes > Bacteria > Bacilli > Lactobacillus)
Genes are placed on KEGG's reference pathway by orthology. The organism may not use every step.
Class: Environmental Information Processing > Membrane transport

Genes:
HUO_02785: preprotein translocase subunit SecE [K03073]
HUO_03450: preprotein translocase subunit SecG [K03075]
HUO_02580: preprotein translocase subunit SecY [K03076]
HUO_03100: preprotein translocase subunit YajC [K03210]
HUO_04150: insertase [K03217]
HUO_00835: OxaA-like protein precursor [K03217]
HUO_08660: preprotein translocase subunit SecA [K03070; EC 7.4.2.8]
HUO_05185: hypothetical protein [K03110]
HUO_05235: signal recognition particle [K03106; EC 3.6.5.4]
